Cardiolipin Biosynthesis CL(16:0/18:1(9Z)/20:5(5Z,8Z,11Z,14Z,17Z)/22:5(7Z,10Z,13Z,16Z,19Z)) (SMP0637179)

Organism: Rattus norvegicus
Category: Metabolite Pathway / Metabolic

Description:
Cardiolipin (CL) is an important component of the inner mitochondrial membrane where it constitutes about 20% of the total lipid composition. It is essential for the optimal function of numerous enzymes that are involved in mitochondrial energy metabolism (Wikipedia). Cardiolipin biosynthesis occurs mainly in the mitochondria, but there also exists an alternative synthesis route for CDP-diacylglycerol that takes place in the endoplasmic reticulum. This second route may supplement this pathway. All membrane-localized enzymes are coloured dark green in the image. First, dihydroxyacetone phosphate (or glycerone phosphate) from glycolysis is used by the cytosolic enzyme glycerol-3-phosphate dehydrogenase [NAD(+)] to synthesize sn-glycerol 3-phosphate. Second, the mitochondrial outer membrane enzyme glycerol-3-phosphate acyltransferase esterifies an acyl-group to the sn-1 position of sn-glycerol 3-phosphate to form 1-acyl-sn-glycerol 3-phosphate (lysophosphatidic acid or LPA). Third, the enzyme 1-acyl-sn-glycerol-3-phosphate acyltransferase converts LPA into phosphatidic acid (PA or 1,2-diacyl-sn-glycerol 3-phosphate) by esterifying an acyl-group to the sn-2 position of the glycerol backbone. PA is then transferred to the inner mitochondrial membrane to continue cardiolipin synthesis. Fourth, magnesium-dependent phosphatidate cytidylyltransferase catalyzes the conversion of PA into CDP-diacylglycerol. Fifth, CDP-diacylglycerol--glycerol-3-phosphate 3-phosphatidyltransferase synthesizes phosphatidylglycerophosphate (PGP). Sixth, phosphatidylglycerophosphatase and protein-tyrosine phosphatase dephosphorylates PGP to form phosphatidylglycerol (PG). Last, cardiolipin synthase catalyzes the synthesis of cardiolipin by transferring a phosphatidyl group from a second CDP-diacylglycerol to PG. It requires a divalent metal cation cofactor.

References:
PMID 15057822, PMID 22673903, PMID 15489334, PMID 15632090